A KEGG organism pathway
Organism: Pseudoalteromonas agarivorans (Prokaryotes > Bacteria > other Gammaproteobacteria > Pseudoalteromonas)
The steps and any description are KEGG's general ones. This genome's genes are matched to them by orthology.

Reaction sequence 1:
(1) Nitrate => Nitrite. Nitrite + Acceptor + H2O <=> Nitrate + Reduced acceptor (R00798, EC 1.7.99.-). Catalysed by assimilatory nitrate reductase catalytic subunit: nasA (PAGA_a2259).
(2) Nitrite => Ammonia. Ammonia + 3 NAD+ + 2 H2O <=> Nitrite + 3 NADH + 3 H+ (R00787, EC 1.7.1.15). Catalysed by nitrite reductase (NADH) large subunit: nirB (PAGA_a1694), PAGA_a2260; nitrite reductase (NADH) small subunit: nirD (PAGA_a1693).

The pathway described above: Nitrogen cycle - Pseudoalteromonas agarivorans
KEGG pathway paga01310
Class: Pathway map
